SRR9220051.asm1 (Gibbons-Lab/2021_microbiome_course_data): Energy Production and Conversion
Organism: an organism or community that the file does not name
11 reactions and 9 genes.
The model file names no subsystems; reactions are grouped by the subsystem or pathway that their identifiers have in BiGG, VMH, KEGG or MetaCyc, so a group may be only a fragment of its pathway.

1. Salicin 6-phosphate glucohydrolase
   H2O + Salicin 6-phosphate ⇌ 2-(Hydroxymethyl)phenol + Beta D glucose 6 phosphate  (cytosol)
   Genes: k141_121_24

2. Acylphosphatase (2)
   Acetyl phosphate + H2O → Acetate + H+ + Phosphate  (cytosol)
   Genes: k141_209_158

3. Acetyl-CoA synthetase
   Acetate + ATP + Coenzyme A → Acetyl-CoA + AMP + Diphosphate  (cytosol)
   Genes: k141_46_135

4. Isocitrate:NADP+ oxidoreductase (decarboxylating)
   Isocitrate + Nicotinamide adenine dinucleotide phosphate ⇌ H+ + Nicotinamide adenine dinucleotide phosphate - reduced + Oxalosuccinate  (cytosol)
   Genes: k141_209_5

5. Oxalosuccinate carboxy-lyase (2-oxoglutarate-forming)
   H+ + Oxalosuccinate → 2-Oxoglutarate + CO2  (cytosol)
   Genes: k141_209_5

6. Lactate-quinone oxidoreductase
   L-Lactate + Menaquinone 7 → Menaquinol 7 + Pyruvate  (cytosol)
   Genes: k141_101_20

7. Pyruvate:menaquinone oxidoreductase
   H2O + Menaquinone 7 + Pyruvate → Acetate + CO2 + Menaquinol 7  (cytosol)
   Genes: k141_100_128

8. Malate dehydrogenase (menaquinone 7 as acceptor)
   L-Malate + Menaquinone 7 → Menaquinol 7 + Oxaloacetate  (cytosol)
   Genes: k141_101_20

9. Phosphofructokinase (s7p)
   ATP + Sedoheptulose 7-phosphate → ADP + Sedoheptulose 1,7-bisphosphate + H+  (cytosol)
   Genes: k141_5_18

10. Glyceraldehyde-3-phosphate dehydrogenase
   Glyceraldehyde 3-phosphate + Nicotinamide adenine dinucleotide + Phosphate → 3-Phospho-D-glyceroyl phosphate + Nicotinamide adenine dinucleotide - reduced + H+  (cytosol)
   Genes: k141_4_10

11. Glyceraldehyde-3-phosphate dehydrogenase (NADP)
   3-Phospho-D-glyceroyl phosphate + Nicotinamide adenine dinucleotide phosphate - reduced + H+ → Glyceraldehyde 3-phosphate + Nicotinamide adenine dinucleotide phosphate + Phosphate  (cytosol)
   Genes: k141_193_5

Genes: k141_121_24, k141_46_135, k141_209_158, k141_4_10, k141_193_5, k141_209_5, k141_101_20, k141_5_18, k141_100_128